Cell wall biosynthesis in Cronobacter sakazakii ES713
Subsystem of AGORA2 Cronobacter sakazakii ES713, a genome-scale metabolic model of Cronobacter sakazakii ES713, version 2.01. It holds 38 reactions and 38 genes.

1. dTDP-4-amino-4,6-dideoxy-D-glucose ammonia-lyase(dTDP-3-oxo-4,6-dideoxy-D-glucose-forming) (ADDGAL)
   dTDP-4-amino-4,6-dideoxy-D-galactose <-> dTDP-3-oxo-4,6-dideoxy-D-glucose + Ammonium  (cytosol)
   Genes: GS3_RS18710 or WP_071605993.1 or GS3_RS18705

2. R07384 (CDPEAS)
   CMP + 2 H+ + Plasmenylethanolamine <-> 1-Alkenyl-2-acylglycerol + CDP-ethanolamine(1-)  (cytosol)
   Genes: GS3_RS10785 or mraY

3. Ethanolamine ammonia-lyase (ETHAAL), EC 4.3.1.7
   Ethanolamine -> Acetaldehyde + Ammonium  (cytosol)
   Genes: WP_004387967.1 or GS3_RS17075

4. Ethanolamine phosphorylase (ETHAP), EC 4.99.1.-
   Ethanolamine + phosphate -> (2-Aminoethyl)phosphonate + Hydrogen peroxide  (cytosol)
   Genes: GS3_RS05520 or GS3_RS09490

5. glucosamine-1-phosphate N-acetyltransferase (G1PACT), EC 2.3.1.157
   Acetyl-CoA + D-Glucosamine 1-phosphate -> N-Acetyl-D-glucosamine 1-phosphate + CoA + H+  (cytosol)
   Genes: 1045857.3.861_5_4.peg

6. glutamine synthetase (uaaAgld) (GLNSP1), EC 6.3.1.2
   ATP + Ammonium + Undecaprenyl-diphospho-N-acetylmuramoyl-(N-acetylglucosamine)-L-alanyl-D-glutamyl-L-lysyl-D-alanyl-D-alanine -> ADP + H+ + phosphate + Undecaprenyl-diphospho-N-acetylmuramoyl-(N-acetylglucosamine)-L-alanyl-D-glutaminyl-L-lysyl-D-alanyl-D-alanine  (cytosol)
   Genes: GS3_RS06965

7. Hexadecanoyl(palmitoyl)-glycerol-3-phosphate O-acyltransferase (HDG3PACT)
   Glycerol 3-phosphate + fa6coa,Iso-C16:0 CoA Isohexadecanoyl-CoA <-> 1-hexadecanoyl-sn-glycerol 3-phosphate + CoA  (cytosol)
   Genes: (GS3_RS07495 or plsY) or (GS3_RS08640 and GS3_RS16885)

8. phosphoglucosamine mutase (PGAMT), EC 5.4.2.10
   D-Glucosamine 1-phosphate <-> D-Glucosamine 6-phosphate  (cytosol)
   Genes: 1045857.3.2446_3.peg

9. Stearoyl-glycerol-3-phosphate O-acyltransferase (SGAT)
   Glycerol 3-phosphate + Stearoyl-CoA (n-C18:0CoA) -> 1-octadecanoyl-sn-glycerol 3-phosphate + CoA  (cytosol)
   Genes: (GS3_RS07495 or plsY) or (GS3_RS16885 and GS3_RS08640)

10. Tetradecanoyl-CoA(myristoyl)-glycerol-3-phosphate O-acyltransferase (TDG3PACT)
   Glycerol 3-phosphate + Tetradecanoyl-CoA (n-C14:0CoA) <-> 1-tetradecanoyl-sn-glycerol 3-phosphate + CoA  (cytosol)
   Genes: (plsY or GS3_RS07495) or (GS3_RS08640 and GS3_RS16885)

11. dTDP-4-amino-4,6-dideoxy-D-glucose acetyltransferase (TDPADGAT), EC 2.3.1.210
   Acetyl-CoA + dTDP-4-amino-4,6-dideoxy-D-galactose -> CoA + dTDP-4-acetamido-4,6-dideoxy-D-galactose + H+  (cytosol)
   Genes: GS3_RS04650

12. DTDP-4-Dehydrorhamnose 3, 5-Epimerase (TDPDRE), EC 5.1.3.13
   dTDP-4-dehydro-6-deoxy-alpha-D-glucose(2-) -> dTDP-4-dehydro-6-deoxy-L-mannose(2-)  (cytosol)
   Genes: GS3_RS21750 or WP_071605953.1

13. myristoyl-lipoteichoic acid synthesis (n=24), linked, N-acetylglucosamine substituted (TECA5S140), EC 2.7.8.-
   Myristoyllipoteichoic acid (n=24), linked, unsubstituted + 24 UDP-N-acetyl-alpha-D-glucosamine(2-) <-> 24 H+ + Myristoyllipoteichoic acid (n=24), linked, N-acetyl-D-glucosamine + 24 UDP  (cytosol)
   Genes: GS3_RS04630

14. palmitoyl-lipoteichoic acid synthesis (n=24), linked, N-acetylglucosamine substituted (TECA5S160), EC 2.7.8.-
   Palmitoyllipoteichoic acid (n=24), linked, unsubstituted + 24 UDP-N-acetyl-alpha-D-glucosamine(2-) <-> 24 H+ + Palmitoyllipoteichoic acid (n=24), linked, N-acetyl-D-glucosamine + 24 UDP  (cytosol)
   Genes: GS3_RS04630

15. stearoyl-lipoteichoic acid synthesis (n=24), linked, N-acetylglucosamine substituted (TECA5S180), EC 2.7.8.-
   Stearoyllipoteichoic acid (n=24), linked, unsubstituted + 24 UDP-N-acetyl-alpha-D-glucosamine(2-) <-> 24 H+ + Stearoyllipoteichoic acid (n=24), linked, N-acetyl-D-glucosamine + 24 UDP  (cytosol)
   Genes: GS3_RS04630

16. anteisopentadecanoyl-lipoteichoic acid synthesis (n=24), linked, N-acetylglucosamine substituted (TECA5SAI15), EC 2.7.8.-
   Anteisopentadecanoyllipoteichoic acid (n=24), linked, unsubstituted + 24 UDP-N-acetyl-alpha-D-glucosamine(2-) <-> Anteisopentadecanoyllipoteichoic acid (n=24), linked, N-acetyl-D-glucosamine + 24 H+ + 24 UDP  (cytosol)
   Genes: GS3_RS04630

17. anteisoheptadecanoyl-lipoteichoic acid synthesis (n=24), linked, N-acetylglucosamine substituted (TECA5SAI17), EC 2.7.8.-
   Anteisoheptadecanoyllipoteichoic acid (n=24), linked, unsubstituted + 24 UDP-N-acetyl-alpha-D-glucosamine(2-) <-> Anteisoheptadecanoyllipoteichoic acid (n=24), linked, N-acetyl-D-glucosamine + 24 H+ + 24 UDP  (cytosol)
   Genes: GS3_RS04630

18. isotetradecanoyl-lipoteichoic acid synthesis (n=24), linked, N-acetylglucosamine substituted (TECA5SI14), EC 2.7.8.-
   Isotetradecanoyllipoteichoic acid (n=24), linked, unsubstituted + 24 UDP-N-acetyl-alpha-D-glucosamine(2-) <-> 24 H+ + Isotetradecanoyllipoteichoic acid (n=24), linked, N-acetyl-D-glucosamine + 24 UDP  (cytosol)
   Genes: GS3_RS04630

19. isopentadecanoyl-lipoteichoic acid synthesis (n=24), linked, N-acetylglucosamine substituted (TECA5SI15), EC 2.7.8.-
   Isopentadecanoyllipoteichoic acid (n=24), linked, unsubstituted + 24 UDP-N-acetyl-alpha-D-glucosamine(2-) <-> 24 H+ + Isopentadecanoyllipoteichoic acid (n=24), linked, N-acetyl-D-glucosamine + 24 UDP  (cytosol)
   Genes: GS3_RS04630

20. isohexadecanoyl-lipoteichoic acid synthesis (n=24), linked, N-acetylglucosamine substituted (TECA5SI16), EC 2.7.8.-
   Isohexadecanoyllipoteichoic acid (n=24), linked, unsubstituted + 24 UDP-N-acetyl-alpha-D-glucosamine(2-) <-> 24 H+ + Isohexadecanoyllipoteichoic acid (n=24), linked, N-acetyl-D-glucosamine + 24 UDP  (cytosol)
   Genes: GS3_RS04630

21. isoheptadecanoyl-lipoteichoic acid synthesis (n=24), linked, N-acetylglucosamine substituted (TECA5SI17), EC 2.7.8.-
   Isoheptadecanoyllipoteichoic acid (n=24), linked, unsubstituted + 24 UDP-N-acetyl-alpha-D-glucosamine(2-) <-> 24 H+ + Isoheptadecanoyllipoteichoic acid (n=24), linked, N-acetyl-D-glucosamine + 24 UDP  (cytosol)
   Genes: GS3_RS04630

22. UDP-N-acetylenolpyruvoylglucosamine reductase (UAPGR), EC 1.1.1.158
   H+ + NADPH + UDP-N-acetyl-3-O-(1-carboxyvinyl)-D-glucosamine -> NADP+ + UDP-N-acetylmuramate  (cytosol)
   Genes: WP_004386162.1 or GS3_RS05340

23. UDP-N-acetylmuramoyl-L-alanine synthetase (UAMAS), EC 6.3.2.8
   L-alanine + ATP + UDP-N-acetylmuramate -> ADP + H+ + phosphate + UDP-N-acetylmuramoyl-L-alanine  (cytosol)
   Genes: GS3_RS10765 or (WP_007849914.1 or WP_004386469.1)

24. UDP-N-acetylmuramoyl-L-alanyl-D-glutamate synthetase (UAMAGS), EC 6.3.2.9
   ATP + D-Glutamate + UDP-N-acetylmuramoyl-L-alanine -> ADP + H+ + phosphate + UDP-N-acetylmuramoyl-L-alanyl-D-glutamate  (cytosol)
   Genes: GS3_RS10780

25. UDP-N-acetylmuramoyl-L-alanyl-D-glutamate:L-lysine ligase (AMAGLL)
   ATP + L-lysine + UDP-N-acetylmuramoyl-L-alanyl-D-glutamate <-> ADP + H+ + phosphate + UDP-N-acetylmuramoyl-L-alanyl-alpha-D-glutamyl-L-lysine  (cytosol)
   Genes: WP_007849001.1 or GS3_RS08915

26. UDP-N-acetylmuramoyl-L-alanyl-D-glutamyl-meso-2,6-diaminopimelate synthetase (UAAGDS), EC 6.3.2.13
   meso-2,6-Diaminoheptanedioate + ATP + UDP-N-acetylmuramoyl-L-alanyl-D-glutamate -> ADP + H+ + phosphate + UDP-N-acetylmuramoyl-L-alanyl-D-gamma-glutamyl-meso-2,6-diaminopimelate  (cytosol)
   Genes: GS3_RS10795

27. UDP-N-acetylmuramoyl-L-alanyl-D-glutamyl-meso-2,6-diaminopimeloyl-D-alanyl-D-alanine synthetase (UGMDDS), EC 6.3.2.15
   D-Alanyl-D-alanine + ATP + UDP-N-acetylmuramoyl-L-alanyl-D-gamma-glutamyl-meso-2,6-diaminopimelate -> ADP + H+ + phosphate + UDP-N-acetylmuramoyl-L-alanyl-D-glutamyl-meso-2,6-diaminopimeloyl-D-alanyl-D-alanine  (cytosol)

28. phospho-N-acetylmuramoyl-pentapeptide-transferase (meso-2,6-diaminopimelate) (PAPPT3), EC 2.7.8.13
   Undecaprenyl phosphate + UDP-N-acetylmuramoyl-L-alanyl-D-glutamyl-meso-2,6-diaminopimeloyl-D-alanyl-D-alanine -> Undecaprenyl-diphospho-N-acetylmuramoyl-L-alanyl-D-glutamyl-meso-2,6-diaminopimeloyl-D-alanyl-D-alanine + UMP  (cytosol)
   Genes: mraY or GS3_RS10785

29. UDP-N-acetylglucosamine-N-acetylmuramyl-(pentapeptide)pyrophosphoryl-undecaprenol N-acetylglucosamine transferase (UAGPT3), EC 2.4.1.227
   UDP-N-acetyl-alpha-D-glucosamine(2-) + Undecaprenyl-diphospho-N-acetylmuramoyl-L-alanyl-D-glutamyl-meso-2,6-diaminopimeloyl-D-alanyl-D-alanine -> H+ + Undecaprenyl-diphospho-N-acetylmuramoyl-(N-acetylglucosamine)-L-ala-D-glu-meso-2,6-diaminopimeloyl-D-ala-D-ala + UDP  (cytosol)
   Genes: GS3_RS10770 or WP_015386994.1

30. glutamine synthetase (uaagmda) (GLNSP3), EC 6.3.1.2
   ATP + Ammonium + Undecaprenyl-diphospho-N-acetylmuramoyl-(N-acetylglucosamine)-L-ala-D-glu-meso-2,6-diaminopimeloyl-D-ala-D-ala -> ADP + H+ + phosphate + Undecaprenyl-diphospho-N-acetylmuramoyl-(N-acetylglucosamine)-L-alanyl-D-glutaminyl-meso-2,6-diaminopimeloyl-D-alanyl-D-alanine  (cytosol)
   Genes: GS3_RS06965

31. Peptidoglycan subunit synthesis (PEPGLY)
   Peptidoglycan polymer (n-1 subunits) + H+ + Undecaprenyl-diphospho-N-acetylmuramoyl-(N-acetylglucosamine)-L-ala-D-glu-meso-2,6-diaminopimeloyl-D-ala-D-ala -> Peptidoglycan polymer (n subunits) + CO2 + Undecaprenyl diphosphate  (cytosol)
   Genes: GS3_RS05615 or GS3_RS10450

32. undecaprenyl-diphosphatase (UDCPDP), EC 3.6.1.27
   H2O + Undecaprenyl diphosphate -> H+ + phosphate + Undecaprenyl phosphate  (cytosol)
   Genes: ybjG or GS3_RS08650 or WP_004385596.1

33. UDP-N-acetylglucosamine:undecaprenylphosphate N-acetylglucosamine -1-phosphate transferase (ACGAMT), EC 2.7.8.33
   UDP-N-acetyl-alpha-D-glucosamine(2-) + Undecaprenyl phosphate -> UMP + Undecaprenyl diphospho N-acetyl-glucosamine  (cytosol)
   Genes: GS3_RS04630

34. phospho-N-acetylmuramoyl-pentapeptide-transferase (gamma-glutamate) (PAPPT2), EC 2.7.8.13
   UDP-N-acetylmuramoyl-L-alanyl-gamma-D-glutamyl-L-lysyl-D-alanyl-D-alanine + Undecaprenyl phosphate -> Undecaprenyl-diphospho-N-acetylmuramoyl-L-alanyl-gamma-D-glutamyl-L-lysyl-D-alanyl-D-alanine + UMP  (cytosol)
   Genes: GS3_RS10785 or mraY

35. UDP-N-acetylglucosamine-N-acetylmuramyl-(pentapeptide)pyrophosphoryl-undecaprenol N-acetylglucosamine transferase (UAGPT2), EC 2.4.1.227
   Undecaprenyl-diphospho-N-acetylmuramoyl-L-alanyl-gamma-D-glutamyl-L-lysyl-D-alanyl-D-alanine + UDP-N-acetyl-alpha-D-glucosamine(2-) -> H+ + Undecaprenyl-diphospho-N-acetylmuramoyl-(N-acetylglucosamine)-L-alanyl-gamma-D-glutamyl-L-lysyl-D-alanyl-D-alanine + UDP  (cytosol)
   Genes: WP_015386994.1 or GS3_RS10770

36. glutamine synthetase (uaaGgla) (GLNSP2), EC 6.3.1.2
   ATP + Ammonium + Undecaprenyl-diphospho-N-acetylmuramoyl-(N-acetylglucosamine)-L-alanyl-gamma-D-glutamyl-L-lysyl-D-alanyl-D-alanine -> ADP + H+ + phosphate + Undecaprenyl-diphospho-N-acetylmuramoyl-(N-acetylglucosamine)-L-alanyl-D-isoglutaminyl-L-lysyl-D-alanyl-D-alanine  (cytosol)
   Genes: GS3_RS06965

37. Undecaprenyl diphosphate synthase (UDCPDPS), EC 2.5.1.31
   Farnesyl diphosphate + 8 Isopentenyl diphosphate -> 8 Diphosphate + Undecaprenyl diphosphate  (cytosol)
   Genes: GS3_RS10340

38. URFGTT, EC 2.1.1.-
   2-Octaprenyl-6-methoxy-1,4-benzoquinone + S-Adenosyl-L-methionine -> 2-Octaprenyl-3-methyl-6-methoxy-1,4-benzoquinone + S-Adenosyl-L-homocysteine + H+  (cytosol)
   Genes: 1045857.3.947_13.peg